A KEGG organism pathway
Organism: Actinoallomurus sp. NBC_01490 (Prokaryotes > Bacteria > Actinomycetota > Actinoallomurus)
The steps and any description are KEGG's general ones. This genome's genes are matched to them by orthology.

Reaction sequence 1:
1) Pyruvate => (S)-2-Acetolactate. (S)-2-Acetolactate + CO2 <=> 2 Pyruvate (R00226, EC 2.2.1.6). Catalysed by acetolactate synthase I/II/III large subunit: OG417_16240, OG417_25745, OG417_33565; acetolactate synthase I/III small subunit: ilvN (OG417_16245).
2) (S)-2-Acetolactate <=> 3-Hydroxy-3-methyl-2-oxobutanoic acid (R05071, EC 1.1.1.86). Catalysed by ketol-acid reductoisomerase: ilvC (OG417_16250).
3) 3-Hydroxy-3-methyl-2-oxobutanoic acid => (R)-2,3-Dihydroxy-3-methylbutanoate. (R)-2,3-Dihydroxy-3-methylbutanoate + NADP+ <=> 3-Hydroxy-3-methyl-2-oxobutanoic acid + NADPH + H+ (R04440, EC 1.1.1.86). Catalysed by ketol-acid reductoisomerase: ilvC.
- Alternative to steps 2-3: (S)-2-Acetolactate => (R)-2,3-Dihydroxy-3-methylbutanoate. (R)-2,3-Dihydroxy-3-methylbutanoate + NADP+ <=> (S)-2-Acetolactate + NADPH + H+ (R04439, EC 1.1.1.86). Catalysed by ketol-acid reductoisomerase: ilvC.
4) (R)-2,3-Dihydroxy-3-methylbutanoate => 3-Methyl-2-oxobutanoic acid. (R)-2,3-Dihydroxy-3-methylbutanoate <=> 3-Methyl-2-oxobutanoic acid + H2O (R04441, EC 4.2.1.9). Catalysed by dihydroxy-acid dehydratase: ilvD (OG417_04600), OG417_13210, ilvD (OG417_14450), ilvD (OG417_15775).
5) 3-Methyl-2-oxobutanoic acid <=> L-Valine. L-Valine + 2-Oxoglutarate <=> 3-Methyl-2-oxobutanoic acid + L-Glutamate (R01214, EC 2.6.1.42). Catalysed by branched-chain amino acid aminotransferase: OG417_16335, OG417_25605.
6) New starting compound: 2-Oxobutanoate => (S)-2-Aceto-2-hydroxybutanoate. Pyruvate + 2-Oxobutanoate <=> (S)-2-Aceto-2-hydroxybutanoate + CO2 (R08648, EC 2.2.1.6). Catalysed by acetolactate synthase I/II/III large subunit: OG417_16240, OG417_25745, OG417_33565; acetolactate synthase I/III small subunit: ilvN.
7) (S)-2-Aceto-2-hydroxybutanoate <=> (R)-3-Hydroxy-3-methyl-2-oxopentanoate (R05069, EC 1.1.1.86). Catalysed by ketol-acid reductoisomerase: ilvC.
8) (R)-3-Hydroxy-3-methyl-2-oxopentanoate => (R)-2,3-Dihydroxy-3-methylpentanoate. (R)-2,3-Dihydroxy-3-methylpentanoate + NADP+ <=> (R)-3-Hydroxy-3-methyl-2-oxopentanoate + NADPH + H+ (R05068, EC 1.1.1.86). Catalysed by ketol-acid reductoisomerase: ilvC.
9) (R)-2,3-Dihydroxy-3-methylpentanoate => (S)-3-Methyl-2-oxopentanoic acid. (R)-2,3-Dihydroxy-3-methylpentanoate <=> (S)-3-Methyl-2-oxopentanoic acid + H2O (R05070, EC 4.2.1.9). Catalysed by dihydroxy-acid dehydratase: ilvD, OG417_13210.
10) (S)-3-Methyl-2-oxopentanoic acid <=> L-Isoleucine. L-Isoleucine + 2-Oxoglutarate <=> (S)-3-Methyl-2-oxopentanoic acid + L-Glutamate (R02199, EC 2.6.1.42). Catalysed by branched-chain amino acid aminotransferase: OG417_16335, OG417_25605.

Reaction sequence 2:
1) Oxaloacetate + Acetyl-CoA => Citrate. Citrate + CoA <=> Acetyl-CoA + H2O + Oxaloacetate (R00351, EC 2.3.3.1). Catalysed by citrate synthase: OG417_37585, OG417_46100, OG417_53755.
2) Citrate => Isocitrate. Citrate <=> cis-Aconitate + H2O (R01325, EC 4.2.1.3). Catalysed by aconitate hydratase A / 2-methylisocitrate dehydratase: OG417_38720. Then: Isocitrate <=> cis-Aconitate + H2O (R01900, EC 4.2.1.3). Catalysed by aconitate hydratase A / 2-methylisocitrate dehydratase: OG417_38720. Alternatively: Citrate <=> Isocitrate (R01324, EC 4.2.1.3). Catalysed by aconitate hydratase A / 2-methylisocitrate dehydratase: OG417_38720.
3) Isocitrate => 2-Oxoglutarate. Isocitrate + NADP+ <=> Oxalosuccinate + NADPH + H+ (R01899, EC 1.1.1.42). Catalysed by isocitrate dehydrogenase: OG417_06255. Then: Oxalosuccinate <=> 2-Oxoglutarate + CO2 (R00268, EC 1.1.1.42). Catalysed by isocitrate dehydrogenase: OG417_06255. Alternatively: Isocitrate + NADP+ <=> 2-Oxoglutarate + CO2 + NADPH + H+ (R00267, EC 1.1.1.42). Catalysed by isocitrate dehydrogenase: OG417_06255.

Reaction sequence 3:
1) L-Glutamate => N-Acetyl-L-glutamate. Acetyl-CoA + L-Glutamate <=> CoA + N-Acetyl-L-glutamate (R00259, EC 2.3.1.1). Catalysed by amino-acid N-acetyltransferase: OG417_49835; glutamate N-acetyltransferase / amino-acid N-acetyltransferase: argJ (OG417_27105).
2) N-Acetyl-L-glutamate => N-Acetyl-L-glutamate 5-phosphate. ATP + N-Acetyl-L-glutamate <=> ADP + N-Acetyl-L-glutamate 5-phosphate (R02649, EC 2.7.2.8). Catalysed by acetylglutamate kinase: argB (OG417_27110).
3) N-Acetyl-L-glutamate 5-phosphate => N-Acetyl-L-glutamate 5-semialdehyde. N-Acetyl-L-glutamate 5-semialdehyde + Orthophosphate + NADP+ <=> N-Acetyl-L-glutamate 5-phosphate + NADPH + H+ (R03443, EC 1.2.1.38). Catalysed by N-acetyl-gamma-glutamyl-phosphate reductase: argC (OG417_27100).
4) N-Acetyl-L-glutamate 5-semialdehyde => N-Acetylornithine. N-Acetylornithine + 2-Oxoglutarate <=> N-Acetyl-L-glutamate 5-semialdehyde + L-Glutamate (R02283, EC 2.6.1.11). Catalysed by acetylornithine/N-succinyldiaminopimelate aminotransferase: OG417_27115.
5) N-Acetylornithine => L-Ornithine. N-Acetylornithine + H2O <=> Acetate + L-Ornithine (R00669, EC 3.5.1.16). Catalysed by acetylornithine deacetylase: OG417_00950, OG417_13285, OG417_38335, OG417_45575. Alternatively: N-Acetylornithine + L-Glutamate <=> L-Ornithine + N-Acetyl-L-glutamate (R02282, EC 2.3.1.35). Catalysed by glutamate N-acetyltransferase / amino-acid N-acetyltransferase: argJ.

Reaction sequence 4:
1) 3-Methyl-2-oxobutanoic acid + Acetyl-CoA => alpha-Isopropylmalate. alpha-Isopropylmalate + CoA <=> Acetyl-CoA + 3-Methyl-2-oxobutanoic acid + H2O (R01213, EC 2.3.3.13). Catalysed by 2-isopropylmalate synthase: cimA (OG417_16340), leuA (OG417_18320).
2) alpha-Isopropylmalate => (2R,3S)-3-Isopropylmalate. alpha-Isopropylmalate <=> 2-Isopropylmaleate + H2O (R03968, EC 4.2.1.33). Catalysed by 3-isopropylmalate/(R)-2-methylmalate dehydratase large subunit: leuC (OG417_16610), OG417_32840; 3-isopropylmalate/(R)-2-methylmalate dehydratase small subunit: leuD (OG417_16615), OG417_32845. Then: (2R,3S)-3-Isopropylmalate <=> 2-Isopropylmaleate + H2O (R04001, EC 4.2.1.33). Catalysed by 3-isopropylmalate/(R)-2-methylmalate dehydratase large subunit: leuC, OG417_32840; 3-isopropylmalate/(R)-2-methylmalate dehydratase small subunit: leuD, OG417_32845.
3) (2R,3S)-3-Isopropylmalate => 4-Methyl-2-oxopentanoate. (2R,3S)-3-Isopropylmalate + NAD+ <=> (2S)-2-Isopropyl-3-oxosuccinate + NADH + H+ (R04426, EC 1.1.1.85). Catalysed by 3-isopropylmalate dehydrogenase: OG417_16330. Then: 4-Methyl-2-oxopentanoate + CO2 <=> (2S)-2-Isopropyl-3-oxosuccinate (R01652). Non-enzymatic.

Reaction sequence 5:
1) L-Aspartate => 4-Phospho-L-aspartate. ATP + L-Aspartate <=> ADP + 4-Phospho-L-aspartate (R00480, EC 2.7.2.4). Catalysed by aspartate kinase: OG417_01240.
2) 4-Phospho-L-aspartate => L-Aspartate 4-semialdehyde. L-Aspartate 4-semialdehyde + Orthophosphate + NADP+ <=> 4-Phospho-L-aspartate + NADPH + H+ (R02291, EC 1.2.1.11). Catalysed by aspartate-semialdehyde dehydrogenase: OG417_01235, OG417_47925.
3) L-Aspartate 4-semialdehyde => L-2,4-Diaminobutanoate. L-Glutamate + L-Aspartate 4-semialdehyde <=> 2-Oxoglutarate + L-2,4-Diaminobutanoate (R06977, EC 2.6.1.76). Catalysed by diaminobutyrate-2-oxoglutarate transaminase: ectB (OG417_37395).
4) L-2,4-Diaminobutanoate => N(gamma)-Acetyldiaminobutyrate. L-2,4-Diaminobutanoate + Acetyl-CoA <=> N(gamma)-Acetyldiaminobutyrate + CoA (R06978, EC 2.3.1.178). Catalysed by L-2,4-diaminobutyric acid acetyltransferase: ectA (OG417_37400).
5) N(gamma)-Acetyldiaminobutyrate => Ectoine. N(gamma)-Acetyldiaminobutyrate <=> H2O + Ectoine (R06979, EC 4.2.1.108). Catalysed by L-ectoine synthase: OG417_37390.

Reaction sequence 6 (genes listed for only part of it):
1) Pyruvate => (R)-2-Methylmalate. Reaction R07399. No gene is listed for this step.
2) (R)-2-Methylmalate => 2-Methylmaleate. (R)-2-Methylmalate <=> 2-Methylmaleate + H2O (R03896, EC 4.2.1.35). Catalysed by 3-isopropylmalate/(R)-2-methylmalate dehydratase large subunit: leuC, OG417_32840; 3-isopropylmalate/(R)-2-methylmalate dehydratase small subunit: leuD, OG417_32845.
3) 2-Methylmaleate => D-erythro-3-Methylmalate. 2-Methylmaleate + H2O <=> D-erythro-3-Methylmalate (R03898, EC 4.2.1.35). Catalysed by 3-isopropylmalate/(R)-2-methylmalate dehydratase large subunit: leuC, OG417_32840; 3-isopropylmalate/(R)-2-methylmalate dehydratase small subunit: leuD, OG417_32845.
4) D-erythro-3-Methylmalate => 2-Oxobutanoate. 2-Oxobutanoate + CO2 + NADH + H+ <=> D-erythro-3-Methylmalate + NAD+ (R00994, EC 1.1.1.85). Catalysed by 3-isopropylmalate dehydrogenase: OG417_16330.

Further reactions:
- 2-Oxoglutarate <=> L-Glutamate. L-Alanine + 2-Oxoglutarate <=> Pyruvate + L-Glutamate (R00258, EC 2.6.1.2). Catalysed by alanine-synthesizing transaminase: OG417_41345.
- Links 2-Oxoglutarate + L-Phenylalanine and L-Glutamate + Phenylpyruvate. L-Phenylalanine + 2-Oxoglutarate <=> Phenylpyruvate + L-Glutamate (R00694, EC 2.6.1.1). Catalysed by aspartate aminotransferase: OG417_00990, OG417_05320, OG417_19905.
- Links 2-Oxoglutarate + L-Tyrosine and L-Glutamate + 3-(4-Hydroxyphenyl)pyruvate. L-Tyrosine + 2-Oxoglutarate <=> 3-(4-Hydroxyphenyl)pyruvate + L-Glutamate (R00734, EC 2.6.1.1). Catalysed by aspartate aminotransferase: OG417_00990, OG417_05320, OG417_19905.
- 2-Oxoglutarate => Succinyl-CoA. 2 Reduced ferredoxin + Succinyl-CoA + CO2 + 2 H+ <=> 2 Oxidized ferredoxin + 2-Oxoglutarate + CoA (R01197, EC 1.2.7.11, 1.2.7.3). Catalysed by 2-oxoglutarate/2-oxoacid ferredoxin oxidoreductase subunit alpha: OG417_04800; 2-oxoglutarate/2-oxoacid ferredoxin oxidoreductase subunit beta: OG417_04795.
- 2-Oxoglutarate => Succinyl-CoA. 2-Oxoglutarate + CoA + NAD+ <=> Succinyl-CoA + CO2 + NADH + H+ (R08549, EC 1.2.1.105). Catalysed by dihydrolipoyl dehydrogenase: lpdA (OG417_19360), lpdA (OG417_28580); multifunctional 2-oxoglutarate metabolism enzyme: OG417_14855.
- 2-Oxoadipate => Glutaryl-CoA. 2-Oxoadipate + CoA + NAD+ <=> Glutaryl-CoA + CO2 + NADH + H+ (R01933, EC 1.2.1.-). Catalysed by dihydrolipoyl dehydrogenase: lpdA.
- Pyruvate => Acetyl-CoA. Pyruvate + CoA + NAD+ <=> Acetyl-CoA + CO2 + NADH + H+ (R00209, EC 1.2.1.104). Catalysed by pyruvate dehydrogenase E1 component subunit alpha: pdhA (OG417_25370), pdhA (OG417_27470); pyruvate dehydrogenase E1 component subunit beta: OG417_25365, OG417_27465; pyruvate dehydrogenase E1 component: OG417_17305, aceE (OG417_39470); dihydrolipoyl dehydrogenase: lpdA; pyruvate dehydrogenase E2 component (dihydrolipoyllysine-residue acetyltransferase): sucB (OG417_19355), OG417_27460.
- Pyruvate => Acetyl-CoA. 2 Reduced ferredoxin + Acetyl-CoA + CO2 + 2 H+ <=> 2 Oxidized ferredoxin + Pyruvate + CoA (R01196, EC 1.2.7.11). Catalysed by 2-oxoglutarate/2-oxoacid ferredoxin oxidoreductase subunit alpha: OG417_04800; 2-oxoglutarate/2-oxoacid ferredoxin oxidoreductase subunit beta: OG417_04795.
- 3-Methyl-2-oxobutanoic acid => 2-Methylpropanoyl-CoA. 3-Methyl-2-oxobutanoic acid + CoA + NAD+ <=> 2-Methylpropanoyl-CoA + CO2 + NADH + H+ (R01210, EC 1.2.1.25). Catalysed by 2-oxoisovalerate dehydrogenase E1 component subunit alpha: pdhA (OG417_04325), OG417_32390, pdhA (OG417_36815); 2-oxoisovalerate dehydrogenase E1 component subunit beta: OG417_04330, OG417_32395; dihydrolipoyl dehydrogenase: lpdA; 2-oxoisovalerate dehydrogenase E2 component (dihydrolipoyl transacylase): OG417_04335, OG417_25360, OG417_32400.
- 2-Oxobutanoate <=> (S)-2-Aminobutanoate. (S)-2-Aminobutanoate + 2-Oxoglutarate <=> 2-Oxobutanoate + L-Glutamate (R10991, EC 2.6.1.42). Catalysed by branched-chain amino acid aminotransferase: OG417_16335, OG417_25605.
- (S)-3-Methyl-2-oxopentanoic acid => (S)-2-Methylbutanoyl-CoA. (S)-3-Methyl-2-oxopentanoic acid + CoA + NAD+ <=> (S)-2-Methylbutanoyl-CoA + CO2 + NADH + H+ (R03171, EC 1.2.1.25). Catalysed by 2-oxoisovalerate dehydrogenase E1 component subunit alpha: pdhA, OG417_32390; 2-oxoisovalerate dehydrogenase E1 component subunit beta: OG417_04330, OG417_32395; dihydrolipoyl dehydrogenase: lpdA; 2-oxoisovalerate dehydrogenase E2 component (dihydrolipoyl transacylase): OG417_04335, OG417_25360, OG417_32400.
- Oxaloacetate <=> L-Aspartate. L-Aspartate + 2-Oxoglutarate <=> Oxaloacetate + L-Glutamate (R00355, EC 2.6.1.1). Catalysed by aspartate aminotransferase: OG417_00990, OG417_05320, OG417_19905.
- alpha-Isopropylmalate => (2R,3S)-3-Isopropylmalate. (2R,3S)-3-Isopropylmalate <=> alpha-Isopropylmalate (R10170, EC 4.2.1.33). Catalysed by 3-isopropylmalate/(R)-2-methylmalate dehydratase large subunit: leuC, OG417_32840; 3-isopropylmalate/(R)-2-methylmalate dehydratase small subunit: leuD, OG417_32845.
- (2R,3S)-3-Isopropylmalate => 4-Methyl-2-oxopentanoate. (2R,3S)-3-Isopropylmalate + NAD+ <=> 4-Methyl-2-oxopentanoate + CO2 + NADH + H+ (R10052, EC 1.1.1.85). Catalysed by 3-isopropylmalate dehydrogenase: OG417_16330.
- 4-Methyl-2-oxopentanoate <=> L-Leucine. L-Leucine + 2-Oxoglutarate <=> 4-Methyl-2-oxopentanoate + L-Glutamate (R01090, EC 2.6.1.42). Catalysed by branched-chain amino acid aminotransferase: OG417_16335, OG417_25605.
- 4-Methyl-2-oxopentanoate => 3-Methylbutanoyl-CoA. 4-Methyl-2-oxopentanoate + CoA + NAD+ <=> 3-Methylbutanoyl-CoA + CO2 + NADH + H+ (R01651, EC 1.2.1.25). Catalysed by 2-oxoisovalerate dehydrogenase E1 component subunit alpha: pdhA, OG417_32390; 2-oxoisovalerate dehydrogenase E1 component subunit beta: OG417_04330, OG417_32395; dihydrolipoyl dehydrogenase: lpdA; 2-oxoisovalerate dehydrogenase E2 component (dihydrolipoyl transacylase): OG417_04335, OG417_25360, OG417_32400.
- 2-(2'-Methylthio)ethylmalic acid <=> 3-(2'-Methylthio)ethylmalic acid (R08620, EC 4.2.1.170). Catalysed by 3-isopropylmalate/(R)-2-methylmalate dehydratase large subunit: leuC, OG417_32840.
- Links 2-Oxo-5-methylthiopentanoic acid and Homomethionine. 2-Oxo-5-methylthiopentanoic acid + L-Amino acid <=> Homomethionine + 2-Oxo acid (R08622, EC 2.6.1.-). Catalysed by branched-chain amino acid aminotransferase: OG417_16335, OG417_25605.
- 2-(3'-Methylthio)propylmalic acid <=> 3-(3'-Methylthio)propylmalic acid (R08624, EC 4.2.1.170). Catalysed by 3-isopropylmalate/(R)-2-methylmalate dehydratase large subunit: leuC, OG417_32840.
- Links 2-Oxo-6-methylthiohexanoic acid and Dihomomethionine. 2-Oxo-6-methylthiohexanoic acid + L-Amino acid <=> Dihomomethionine + 2-Oxo acid (R08626, EC 2.6.1.-). Catalysed by branched-chain amino acid aminotransferase: OG417_16335, OG417_25605.
- 2-(4'-Methylthio)butylmalic acid <=> 3-(4'-Methylthio)butylmalic acid (R08628, EC 4.2.1.170). Catalysed by 3-isopropylmalate/(R)-2-methylmalate dehydratase large subunit: leuC, OG417_32840.
- 2-(5'-Methylthio)pentylmalic acid <=> 3-(5'-Methylthio)pentylmalic acid (R08634, EC 4.2.1.170). Catalysed by 3-isopropylmalate/(R)-2-methylmalate dehydratase large subunit: leuC, OG417_32840.
- 2-(6'-Methylthio)hexylmalic acid <=> 3-(6'-Methylthio)hexylmalic acid (R08641, EC 4.2.1.170). Catalysed by 3-isopropylmalate/(R)-2-methylmalate dehydratase large subunit: leuC, OG417_32840.
- 2-(7'-Methylthio)heptylmalic acid <=> 3-(7'-Methylthio)heptylmalic acid (R08645, EC 4.2.1.170). Catalysed by 3-isopropylmalate/(R)-2-methylmalate dehydratase large subunit: leuC, OG417_32840.

This pathway is 2-Oxocarboxylic acid metabolism - Actinoallomurus sp. NBC_01490.
KEGG pathway actq01210
Class: Pathway map

2-Oxocarboxylic acids, also called 2-oxo acids and alpha-keto acids, are the most elementary set of metabolites that includes pyruvate (2-oxopropanoate), 2-oxobutanoate, oxaloacetate (2-oxosuccinate) and 2-oxoglutarate. This diagram illustrates the architecture of chain extension and modification reaction modules for 2-oxocarboxylic acids. The chain extension module RM001 is a tricarboxylic pathway where acetyl-CoA derived carbon is used to extend the chain length by one. The chain modification modules RM002 (including RM032) and RM033, together with a reductive amination step (RC00006 or RC00036), generate basic and branched-chain amino acids, respectively. The modification module RM030 is used in the biosynthesis of glucosinolates, a class of plant secondary metabolites, for conversion to oxime followed by addition of thio-glucose moiety. Furthermore, the chain extension from 2-oxoadipate to 2-oxosuberate is followed by coenzyme B biosynthesis in methonogenic archaea.

Modules complete in this genome:
- Valine/isoleucine biosynthesis, pyruvate => valine / 2-oxobutanoate => isoleucine (M00019)
- Ornithine biosynthesis, glutamate => ornithine (M00028)
- Ectoine biosynthesis, aspartate => ectoine (M00033)
- Citrate cycle, first carbon oxidation, oxaloacetate => 2-oxoglutarate (M00010)
- Citrate cycle, second carbon oxidation, 2-oxoglutarate => oxaloacetate (M00011)
- Leucine biosynthesis, 2-oxoisovalerate => 2-oxoisocaproate (M00432)
- Pyruvate oxidation, pyruvate => acetyl-CoA (M00307)

Related pathways:
- Citrate cycle (TCA cycle); Arginine biosynthesis; Alanine, aspartate and glutamate metabolism; Glycine, serine and threonine metabolism; Cysteine and methionine metabolism; Valine, leucine and isoleucine biosynthesis; Lysine biosynthesis; Lysine degradation; Pyruvate metabolism; Propanoate metabolism; Methane metabolism
